Organism: Saccharomyces cerevisiae
Category: Metabolite Pathway / Metabolic

Description:
The biosynthesis of cardiolipin (CL) begins in the endoplasmic reticulum. Glycerone phosphate interacts with an NADPH resulting in the release of NADP and glycerol 3-phosphate. Glycerol 3-phosphate reacts with glycerol-3-phosphate O-acyltransferase resulting in the release of 1-acyl-sn-glycerol 3-phosphate (lysophosphatidic acid or LysoPA). The resulting compound reacts with an acyl-CoA via lysophosphatidate acyltransferase, resulting in the release of a phosphatidic acid (PA or 1,2-diacyl-sn-glycerol 3-phosphate). Phosphatidic acid is transported to the mitochondrial outer membrane. Once in, it gets transported into the mitochondrial inner membrane. The phosphatidic acid reacts with cytidine triphosphate through a phosphatidate cytidyltransferase resulting in the release of a CDP-diacylglycerol (CDP-DG). The resulting compound reacts with a glycerol 3-phosphate through a CDP-diacylglycerol-glycerol-3-phosphate 3-phosphatidyltransferase resulting in the release of cytidine monophosphate and phosphatidylglycerophosphate (PGP). PGP reacts with phosphatidylglycerophosphatase GEP4 resulting in the release of phosphatidylglycerol (PG). PG reacts with a CDP-DG through a cardiolipin synthase resulting in the release of CL and cytidine monophosphate. Cardiolipin remodelling begins with the removal of an acyl chain to form 1-monolysocardiolipin (1-MLCL) via the lipase Cld1p. This is followed by the enzyme Taz1p transferring an acyl chain from a phospholipid (e.g. phosphatidylcholine) to reform cardiolipin.

Proteins:
Glycerol-3-phosphate O-acyltransferase 2 (GPT2, P36148); Glycerol-3-phosphate O-acyltransferase 1 (SCT1, P32784); acyl-CoA:lyso-phospholipid acyltransferase (ALE1, Q08548); Probable 1-acyl-sn-glycerol-3-phosphate acyltransferase (SLC1, P33333); Lipase 4 (TGL4, P36165); Lysophosphatidic acid:oleoyl-CoA acyltransferase 1 (LOA1, Q06508); Lipase 5 (TGL5, Q12043); CDP-diacylglycerol--glycerol-3-phosphate 3-phosphatidyltransferase (PGS1, P25578); Phosphatidate cytidylyltransferase, mitochondrial (TAM41, P53230); Phosphatidylglycerophosphatase GEP4, mitochondrial (GEP4, P38812); Protein UPS1, mitochondrial (UPS1, Q05776); Mitochondrial distribution and morphology protein 34 (MDM34, P53083); Phosphatidate cytidylyltransferase (CDS1, P38221); Mitochondrial distribution and morphology protein 35 (MDM35, O60200); Maintenance of mitochondrial morphology protein 1 (MMM1, P41800); Mitochondrial distribution and morphology protein 10 (MDM10, P18409); Mitochondrial distribution and morphology protein 12 (MDM12, Q92328); Cardiolipin synthase (CMP-forming) (CRD1, Q07560); lipase Cldp1 (CENPK1137D_3078, N1P9W4); transacylase Taz1p (CENPK1137D_1833, N1NWI7)

Metabolites:
(2E)-Hexadecenoyl-CoA; 1-MLCL(0:0/16:0/16:0/16:0); 1-palmitoylglycerol 3-phosphate; 2-MLCL(16:0/16:0/16:0/0:0); CDP-DG(14:0/15:1(11Z)); CDP-DG(15:1(9Z)/16:1(11Z)); CL(14:0/15:1(11Z)/15:1(9Z)/16:1(11Z)); Coenzyme A; Cytidine monophosphate; Cytidine triphosphate; Glycerol 3-phosphate; Glycerone phosphate; Hydrogen Ion; NADP; NADPH; PA(14:0/15:1(11Z)); PG(16:0/16:0); PGP(16:0/16:0); Palmityl-CoA; Phosphate; Pyrophosphate; Water

Reactions and transport:
1. Hydrogen Ion + Glycerone phosphate + NADPH => NADP + Glycerol 3-phosphate
2. (2E)-Hexadecenoyl-CoA + Glycerol 3-phosphate => Coenzyme A + 1-palmitoylglycerol 3-phosphate; enzyme: Glycerol-3-phosphate O-acyltransferase (GPT2, SCT1)
3. Palmityl-CoA + 1-palmitoylglycerol 3-phosphate => Coenzyme A + PA(14:0/15:1(11Z)); enzyme: oleoyl-CoA: lysophosphatidate acyltransferase (LOA1, ALE1, TGL4, SLC1, TGL5)
4. Transport: PA(14:0/15:1(11Z)) [Mitochondrial Outer Membrane] => PA(14:0/15:1(11Z)) [Inner Membrane]; transporter: Ups1/Mdm35p heterodimer (UPS1, MDM35)
5. Transport: PA(14:0/15:1(11Z)) [Endoplasmic Reticulum] => PA(14:0/15:1(11Z)) [Mitochondrial Outer Membrane]; transporter: ERMES COMPLEX (MMM1, MDM12, MDM10, MDM34)
6. Cytidine triphosphate + PA(14:0/15:1(11Z)) + Hydrogen Ion => CDP-DG(14:0/15:1(11Z)) + Pyrophosphate; enzyme: Phosphatidate cytidylyltransferase (CDS1, TAM41); EC 2.7.7.41
7. CDP-DG(14:0/15:1(11Z)) + Glycerol 3-phosphate => Cytidine monophosphate + PGP(16:0/16:0) + Hydrogen Ion; enzyme: CDP-diacylglycerol--glycerol-3-phosphate 3-phosphatidyltransferase (PGS1); EC 2.7.8.5
8. Water + PGP(16:0/16:0) => PG(16:0/16:0) + Phosphate; enzyme: Phosphatidylglycerophosphatase GEP4, mitochondrial (GEP4); EC 3.1.3.27
9. PG(16:0/16:0) + CDP-DG(15:1(9Z)/16:1(11Z)) => Cytidine monophosphate + CL(14:0/15:1(11Z)/15:1(9Z)/16:1(11Z)) + Hydrogen Ion; enzyme: Cardiolipin synthase (CMP-forming) (CRD1); EC 2.7.8.41
10. CL(14:0/15:1(11Z)/15:1(9Z)/16:1(11Z)) => CL(14:0/15:1(11Z)/15:1(9Z)/16:1(11Z)) (the change is not specified)
11. CL(14:0/15:1(11Z)/15:1(9Z)/16:1(11Z)) => 1-MLCL(0:0/16:0/16:0/16:0); enzyme: lipase Cldp1 (CENPK1137D_3078)
12. 1-MLCL(0:0/16:0/16:0/16:0) => 2-MLCL(16:0/16:0/16:0/0:0)
13. 2-MLCL(16:0/16:0/16:0/0:0) => 2-MLCL(16:0/16:0/16:0/0:0) (the change is not specified)
14. 2-MLCL(16:0/16:0/16:0/0:0) => CL(14:0/15:1(11Z)/15:1(9Z)/16:1(11Z)); enzyme: transacylase Taz1p (CENPK1137D_1833)

References:
PMID 8196651, PMID 7961476, PMID 15210723, PMID 7476212, PMID 8789261, PMID 9169874, PMID 11544256, PMID 8196765, PMID 24374639, PMID 7608137, PMID 1332308, PMID 8972579, PMID 8203164

Pathway: Cardiolipin Biosynthesis CL(14:0/15:1(11Z)/15:1(9Z)/16:1(11Z)) (SMP0007945, PW008803)